UMP biosynthesis II in an organism or community that the file does not name
Subsystem of BC (cumbof/muODE), a genome-scale metabolic model of an organism or community that the file does not name. It holds 11 reactions and 7 genes.

1. hydrogen-carbonate:L-glutamine amido-ligase (ADP-forming, carbamate-phosphorylating) (rxn00414_c0), EC 6.3.5.5
   H2O + 2 ATP + L-Glutamine + H2CO3 -> 2 H+ + 2 ADP + Phosphate + L-Glutamate + Carbamoylphosphate  (cytosol)
   Genes: (CP022412_2_1187 or CP022412_2_2811) and CP022412_2_2812

2. Carbamoyl-phosphate:L-aspartate carbamoyltransferase (rxn01018_c0), EC 2.1.3.2
   Carbamoylphosphate + L-Aspartate <-> H+ + Phosphate + N-Carbamoyl-L-aspartate  (cytosol)
   Genes: CP022412_2_2505

3. (S)-Dihydroorotate amidohydrolase (rxn01465_c0), EC 3.5.2.3
   H2O + S-Dihydroorotate <-> H+ + N-Carbamoyl-L-aspartate  (cytosol)

4. rxn07456 (rxn07456_c0), EC 6.3.5.5
   2 ATP + H2CO3 + NH3 -> 2 H+ + 2 ADP + Phosphate + Carbamoylphosphate  (cytosol)
   Genes: (CP022412_2_1187 or CP022412_2_2811) and CP022412_2_2812

5. (S)-dihydroorotate:quinone oxidoreductase (rxn08335_c0), EC 1.3.98.1
   S-Dihydroorotate + Ubiquinone-8 -> Orotate + Ubiquinol-8  (cytosol)

6. Orotidine-5'-phosphate:diphosphate phospho-alpha-D-ribosyl-transferase (rxn01362_c0), EC 2.4.2.10
   PRPP + Orotate -> H+ + PPi + Orotidylic acid  (cytosol)
   Genes: CP022412_2_1083

7. orotidine-5'-phosphate carboxy-lyase (UMP-forming) (rxn00710_c0), EC 4.1.1.23
   H+ + Orotidylic acid -> CO2 + UMP  (cytosol)
   Genes: CP022412_2_1439

8. dihydroorotic acid (menaquinone-8) (rxn08336_c0), EC 1.3.98.1
   S-Dihydroorotate + Menaquinone 8 -> Orotate + Menaquinol 8  (cytosol)
   Genes: CP022412_2_2699

9. 5-fluorouridine monophosphate:diphosphate phospho-alpha-D-ribosyl-transferase (rxn11759_c0), EC 2.4.2.10
   PRPP + 5-FU -> PPi + 5-Fluorouridine monophosphate  (cytosol)
   Genes: CP022412_2_1083

10. Fumarate dependent DHORD (rxn13251_c0), EC 1.3.98.1
   Fumarate + S-Dihydroorotate -> Succinate + Orotate  (cytosol)
   Genes: CP022412_2_2699

11. Dihydroorotate dehydrogenase (rxn27812_c0), EC 1.3.98.1
   O2 + S-Dihydroorotate -> H2O2 + Orotate  (cytosol)
   Genes: CP022412_2_2699

Genes: CP022412_2_1187, CP022412_2_2811, CP022412_2_2812, CP022412_2_1439, CP022412_2_2505, CP022412_2_1083, CP022412_2_2699